One subsystem of Path2Models BMID000000142437, a genome-scale metabolic model of Chlamydia trachomatis serovar G (strain G/11222): 1 reaction and 1 gene.
The model assigns no subsystems; reactions are grouped by the KEGG pathway of their KEGG reaction, so a group may be only a fragment of its pathway. Arrows are two-way because the pipeline did not curate directions.

reaction | equation | compartment | EC | gene rule | PMID
D-alanine:D-alanine ligase (ADP-forming) | H(+) + D-alanyl-D-alanine + ADP + phosphate <-> 2 D-alanine zwitterion + ATP | intracellular | 6.3.2.4 | MetaCyc_GJU4_811_MONOMER | -

Subsystem: D-Alanine metabolism